Lipoic acid metabolism in Tannerella forsythia (strain ATCC 43037 / JCM 10827 / FDC 338)
Subsystem of Path2Models BMID000000140859, a genome-scale metabolic model of Tannerella forsythia (strain ATCC 43037 / JCM 10827 / FDC 338). It holds 4 reactions and 2 genes.
The model assigns no subsystems; reactions are grouped by the KEGG pathway of their KEGG reaction, so a group may be only a fragment of its pathway. Arrows are two-way because the pipeline did not curate directions.

reaction | equation | compartment | EC | gene rule | PMID
protein N6-(octanoyl)lysine:sulfur sulfurtransferase | 2 5'-deoxyadenosine + 2 L-methionine zwitterion + a [lipoyl-carrier protein] N6-lipoyl-L-lysine <-> 2 S-adenosyl-L-methionine + Protein N6-(octanoyl)lysine + 2 a sulfur acceptor | intracellular | 2.8.1.8 | lipA | -
octanoyl-[acp]:protein N6-octanoyltransferase | apoprotein + octanoyl-[acyl-carrier protein] <-> Protein N6-(octanoyl)lysine + holo-[acyl-carrier protein] | intracellular | 2.3.1.181 | lipB | -
lipoyl-[acp]:protein N6-lipoyltransferase | holo-[acyl-carrier protein] + a [lipoyl-carrier protein] N6-lipoyl-L-lysine <-> Lipoyl-[acp] + apoprotein | intracellular | 2.3.1.181 | lipB | -
octanoyl-[acp]:sulfur sulfurtransferase | 2 5'-deoxyadenosine + 2 L-methionine zwitterion + Lipoyl-[acp] <-> 2 S-adenosyl-L-methionine + 2 a sulfur acceptor + octanoyl-[acyl-carrier protein] | intracellular | 2.8.1.8 | lipA | -